Biosynthesis of cofactors - Felis catus (domestic cat)
KEGG pathway fca01240
Organism: Felis catus (domestic cat) (Eukaryotes > Animals > Mammals > Carnivora)
Derived from the reference map by orthology, which does not show that the pathway is active here.
Class: Pathway map

[Heme biosynthesis, animals and fungi, glycine => heme (module M00868, complete in this genome)]
(1) Glycine => 5-Aminolevulinate. Succinyl-CoA + Glycine <=> 5-Aminolevulinate + CoA + CO2 (R00830, EC 2.3.1.37). Catalysed by 5-aminolevulinate synthase: ALAS1 (101080876), ALAS2 (101095553).
(2) 5-Aminolevulinate => Porphobilinogen. 2 5-Aminolevulinate <=> Porphobilinogen + 2 H2O (R00036, EC 4.2.1.24). Catalysed by porphobilinogen synthase: ALAD (101096680).
(3) Porphobilinogen => Hydroxymethylbilane. 4 Porphobilinogen + H2O <=> Hydroxymethylbilane + 4 Ammonia (R00084, EC 2.5.1.61). Catalysed by hydroxymethylbilane synthase: HMBS (100127114).
(4) Hydroxymethylbilane => Uroporphyrinogen III. Hydroxymethylbilane <=> Uroporphyrinogen III + H2O (R03165, EC 4.2.1.75). Catalysed by uroporphyrinogen-III synthase: UROS (100500740).
(5) Uroporphyrinogen III => Coproporphyrinogen III. Uroporphyrinogen III <=> Coproporphyrinogen III + 4 CO2 (R03197, EC 4.1.1.37). Catalysed by uroporphyrinogen decarboxylase: UROD (101089376).
(6) Coproporphyrinogen III => Protoporphyrinogen IX. Coproporphyrinogen III + Oxygen <=> Protoporphyrinogen IX + 2 CO2 + 2 H2O (R03220, EC 1.3.3.3). Catalysed by coproporphyrinogen III oxidase: CPOX (101097336).
(7) Protoporphyrinogen IX => Protoporphyrin. Protoporphyrinogen IX + 3 Oxygen <=> Protoporphyrin + 3 Hydrogen peroxide (R03222, EC 1.3.3.4). Catalysed by protoporphyrinogen/coproporphyrinogen III oxidase: PPOX (101090326).
(8) Protoporphyrin => Heme. Protoporphyrin + Fe2+ <=> Heme + 2 H+ (R00310, EC 4.98.1.1). Catalysed by protoporphyrin/coproporphyrin ferrochelatase: FECH (101087879).

[NAD biosynthesis, tryptophan => quinolinate => NAD (module M00912, complete in this genome)]
(1) L-Tryptophan => L-Formylkynurenine. L-Tryptophan + Oxygen <=> L-Formylkynurenine (R00678, EC 1.13.11.11, 1.13.11.52). Catalysed by tryptophan 2,3-dioxygenase: TDO2 (101090935); indoleamine 2,3-dioxygenase: IDO2 (101096722), IDO1 (101096977).
(2) L-Formylkynurenine => L-Kynurenine. L-Formylkynurenine + H2O <=> Formate + L-Kynurenine (R01959, EC 3.5.1.9). Catalysed by arylformamidase: AFMID (101081096).
(3) L-Kynurenine => 3-Hydroxy-L-kynurenine. L-Kynurenine + Oxygen + NADPH + H+ <=> 3-Hydroxy-L-kynurenine + NADP+ + H2O (R01960, EC 1.14.13.9). Catalysed by kynurenine 3-monooxygenase: KMO (101095789).
(4) 3-Hydroxy-L-kynurenine => 3-Hydroxyanthranilate. 3-Hydroxy-L-kynurenine + H2O <=> 3-Hydroxyanthranilate + L-Alanine (R02668, EC 3.7.1.3). Catalysed by kynureninase: KYNU (101096086).
(5) 3-Hydroxyanthranilate => 2-Amino-3-carboxymuconate semialdehyde. 3-Hydroxyanthranilate + Oxygen <=> 2-Amino-3-carboxymuconate semialdehyde (R02665, EC 1.13.11.6). Catalysed by 3-hydroxyanthranilate 3,4-dioxygenase: HAAO (101092928).
(6) 2-Amino-3-carboxymuconate semialdehyde => Quinolinate. Quinolinate + H2O <=> 2-Amino-3-carboxymuconate semialdehyde (R04293). Non-enzymatic.
(7) Quinolinate => Nicotinate D-ribonucleotide. Nicotinate D-ribonucleotide + Diphosphate + CO2 <=> Quinolinate + 5-Phospho-alpha-D-ribose 1-diphosphate (R03348, EC 2.4.2.19). Catalysed by nicotinate-nucleotide pyrophosphorylase (carboxylating): QPRT (101087441).
(8) Nicotinate D-ribonucleotide => Deamino-NAD+. ATP + Nicotinate D-ribonucleotide <=> Diphosphate + Deamino-NAD+ (R03005, EC 2.7.7.1, 2.7.7.18). Catalysed by nicotinamide mononucleotide adenylyltransferase: NMNAT2 (101089321), NMNAT1 (101094771), NMNAT3 (101099322).
(9) Deamino-NAD+ => NAD+. ATP + Deamino-NAD+ + L-Glutamine + H2O <=> AMP + Diphosphate + NAD+ + L-Glutamate (R00257, EC 6.3.5.1). Catalysed by NAD+ synthase (glutamine-hydrolysing): NADSYN1 (101091654).

[Ubiquinone biosynthesis, eukaryotes, 4-hydroxybenzoate + polyprenyl-PP => ubiquinone (module M00128, complete in this genome)]
(1) 4-Hydroxybenzoate + all-trans-Polyprenyl diphosphate => 4-Hydroxy-3-polyprenylbenzoate. all-trans-Polyprenyl diphosphate + 4-Hydroxybenzoate <=> 4-Hydroxy-3-polyprenylbenzoate + Diphosphate (R05000, EC 2.5.1.39). Catalysed by 4-hydroxybenzoate polyprenyltransferase: COQ2 (101084704).
(2) 4-Hydroxy-3-polyprenylbenzoate => 3,4-Dihydroxy-5-polyprenylbenzoate. 4-Hydroxy-3-polyprenylbenzoate + 2 Reduced [2Fe-2S] ferredoxin + Oxygen + 2 H+ <=> 3,4-Dihydroxy-5-polyprenylbenzoate + 2 Oxidized [2Fe-2S] ferredoxin + H2O (R08770, EC 1.14.15.45). Catalysed by 4-hydroxy-3-polyprenylbenzoate 5-hydroxylase / 2-methoxy-6-polyprenylphenol 4-hydroxylase: COQ6 (101090023).
(3) 3,4-Dihydroxy-5-polyprenylbenzoate => 3-Methoxy-4-hydroxy-5-polyprenylbenzoate. 3,4-Dihydroxy-5-polyprenylbenzoate + S-Adenosyl-L-methionine <=> 3-Methoxy-4-hydroxy-5-polyprenylbenzoate + S-Adenosyl-L-homocysteine (R08771, EC 2.1.1.114). Catalysed by polyprenyldihydroxybenzoate methyltransferase / 3-demethylubiquinol 3-O-methyltransferase: COQ3 (101084711).
(4) 3-Methoxy-4-hydroxy-5-polyprenylbenzoate => 2-Polyprenyl-6-methoxyphenol. 3-Methoxy-4-hydroxy-5-polyprenylbenzoate <=> 2-Polyprenyl-6-methoxyphenol + CO2 (R08772, EC 4.1.1.130). Catalysed by 4-hydroxy-3-methoxy-5-polyprenylbenzoate decarboxylase: COQ4 (101099757).
(5) 2-Polyprenyl-6-methoxyphenol => 2-Methoxy-6-all-trans-polyprenyl-1,4-benzoquinol. 2-Polyprenyl-6-methoxyphenol + 2 Reduced [2Fe-2S] ferredoxin + Oxygen + 2 H+ <=> 2-Methoxy-6-all-trans-polyprenyl-1,4-benzoquinol + 2 Oxidized [2Fe-2S] ferredoxin + H2O (R13426, EC 1.14.15.46). Catalysed by 4-hydroxy-3-polyprenylbenzoate 5-hydroxylase / 2-methoxy-6-polyprenylphenol 4-hydroxylase: COQ6.
(6) 2-Methoxy-6-all-trans-polyprenyl-1,4-benzoquinol => 5-Methoxy-2-methyl-3-(all-trans-polyprenyl)benzene-1,4-diol. S-Adenosyl-L-methionine + 2-Methoxy-6-all-trans-polyprenyl-1,4-benzoquinol <=> S-Adenosyl-L-homocysteine + 5-Methoxy-2-methyl-3-(all-trans-polyprenyl)benzene-1,4-diol (R09737, EC 2.1.1.201). Catalysed by 2-methoxy-6-polyprenyl-1,4-benzoquinol methylase: COQ5 (101096923).
(7) 5-Methoxy-2-methyl-3-(all-trans-polyprenyl)benzene-1,4-diol => 2-Polyprenyl-3-methyl-6-methoxy-1,4-benzoquinone. Reaction R13456. No gene is listed for this step.
(8) 2-Polyprenyl-3-methyl-6-methoxy-1,4-benzoquinone => 2-Polyprenyl-3-methyl-5-hydroxy-6-methoxy-1,4-benzoquinone. 2-Polyprenyl-3-methyl-6-methoxy-1,4-benzoquinone + NADH + Oxygen <=> 2-Polyprenyl-3-methyl-5-hydroxy-6-methoxy-1,4-benzoquinone + NAD+ + H2O (R13408, EC 1.14.13.253). Catalysed by 3-demethoxyubiquinone 3-hydroxylase (NADH): COQ7 (101085941).
(9) 2-Polyprenyl-3-methyl-5-hydroxy-6-methoxy-1,4-benzoquinone => Ubiquinone. 2-Polyprenyl-3-methyl-5-hydroxy-6-methoxy-1,4-benzoquinone + S-Adenosyl-L-methionine <=> Ubiquinone + S-Adenosyl-L-homocysteine (R08781, EC 2.1.1.64). Catalysed by polyprenyldihydroxybenzoate methyltransferase / 3-demethylubiquinol 3-O-methyltransferase: COQ3.

[Ascorbate biosynthesis, animals, glucose-1P => ascorbate (module M00129, complete in this genome)]
(1) D-Glucose 1-phosphate => UDP-glucose. UTP + D-Glucose 1-phosphate <=> Diphosphate + UDP-glucose (R00289, EC 2.7.7.9). Catalysed by UTP--glucose-1-phosphate uridylyltransferase: UGP2 (101081721).
(2) UDP-glucose => UDP-glucuronate. UDP-glucose + H2O + 2 NAD+ <=> UDP-glucuronate + 2 NADH + 2 H+ (R00286, EC 1.1.1.22). Catalysed by UDPglucose 6-dehydrogenase: UGDH (101083081).
(3) UDP-glucuronate => beta-D-Glucuronoside. UDP-glucuronate + ROH <=> UDP + beta-D-Glucuronoside (R01383, EC 2.4.1.17). Catalysed by glucuronosyltransferase: 101087059, 101087662, UGT1A1 (493955).
(4) beta-D-Glucuronoside => D-Glucuronate. H2O + beta-D-Glucuronoside <=> D-Glucuronate + Alcohol (R01478, EC 3.2.1.31). Catalysed by beta-glucuronidase: GUSB (493879).
(5) D-Glucuronate => L-Gulonate. L-Gulonate + NADP+ <=> D-Glucuronate + NADPH + H+ (R01481, EC 1.1.1.2). Catalysed by alcohol dehydrogenase (NADP+): AKR1A1 (101091464).
(6) L-Gulonate => L-Gulono-1,4-lactone. L-Gulono-1,4-lactone + H2O <=> L-Gulonate (R02933, EC 3.1.1.17). Catalysed by gluconolactonase: RGN (101096640).
(7) L-Gulono-1,4-lactone => Ascorbate. L-Gulono-1,4-lactone + Oxygen <=> L-xylo-Hexulonolactone + Hydrogen peroxide (R03184, EC 1.1.3.8). Catalysed by L-gulonolactone oxidase: GULO (101092602). Then: Ascorbate <=> L-xylo-Hexulonolactone (R00647). Non-enzymatic. Alternatively: L-Gulono-1,4-lactone + Oxygen <=> Ascorbate + Hydrogen peroxide (R10053, EC 1.1.3.8). Catalysed by L-gulonolactone oxidase: GULO.

[Adenine ribonucleotide biosynthesis, IMP => ADP,ATP (module M00049, complete in this genome)]
(1) IMP => N6-(1,2-Dicarboxyethyl)-AMP. GTP + IMP + L-Aspartate <=> GDP + Orthophosphate + N6-(1,2-Dicarboxyethyl)-AMP (R01135, EC 6.3.4.4). Catalysed by adenylosuccinate synthase: ADSS1 (101087673), ADSS2 (101092076).
(2) N6-(1,2-Dicarboxyethyl)-AMP => AMP. N6-(1,2-Dicarboxyethyl)-AMP <=> Fumarate + AMP (R01083, EC 4.3.2.2). Catalysed by adenylosuccinate lyase: ADSL (101085644).
(3) AMP => ADP. ATP + AMP <=> 2 ADP (R00127, EC 2.7.4.3). Catalysed by adenylate kinase: AK2 (101081398), AK4 (101084638), AK7 (101091207), AK5 (101092038), AK1 (101093653), AK8 (101101262), 102900269; adenylate kinase: AK6 (109491348); adenylate/nucleoside-diphosphate kinase: AK9 (101082824). Alternatively: Nucleoside triphosphate + AMP <=> NDP + ADP (R00333, EC 2.7.4.10). Catalysed by nucleoside-triphosphate--adenylate kinase: AK3 (101099336).
(4) ADP => ATP. ATP + NDP <=> ADP + Nucleoside triphosphate (R00331, EC 2.7.4.6). Catalysed by nucleoside-diphosphate kinase: NME7 (101082117), NME6 (101086883), NME1 (101088196), NME4 (101095541), NME2 (105261186), NME3 (111558223); adenylate/nucleoside-diphosphate kinase: AK9.

[Pyrimidine ribonucleotide biosynthesis, UMP => UDP/UTP,CDP/CTP (module M00052, complete in this genome)]
(1) UMP <=> UDP. ATP + UMP <=> ADP + UDP (R00158, EC 2.7.4.14). Catalysed by UMP-CMP kinase: CMPK1 (105260825); UMP-CMP kinase 2, mitochondrial: CMPK2 (101096470).
(2) UDP <=> UTP. ATP + UDP <=> ADP + UTP (R00156, EC 2.7.4.6). Catalysed by nucleoside-diphosphate kinase: NME7, NME6, NME1, NME4, NME2, NME3; adenylate/nucleoside-diphosphate kinase: AK9.
(3) UTP => CTP. ATP + UTP + Ammonia <=> ADP + Orthophosphate + CTP (R00571, EC 6.3.4.2). Catalysed by CTP synthase: CTPS2 (101097209), CTPS1 (101100066). Alternatively: ATP + UTP + L-Glutamine + H2O <=> ADP + Orthophosphate + CTP + L-Glutamate (R00573, EC 6.3.4.2). Catalysed by CTP synthase: CTPS2, CTPS1.
(4) CTP <=> CDP. ATP + CDP <=> ADP + CTP (R00570, EC 2.7.4.6). Catalysed by nucleoside-diphosphate kinase: NME7, NME6, NME1, NME4, NME2, NME3; adenylate/nucleoside-diphosphate kinase: AK9.

[C1-unit interconversion, eukaryotes (module M00141, complete in this genome)]
(1) Tetrahydrofolate => 5,10-Methylenetetrahydrofolate. 5,10-Methylenetetrahydrofolate + Glycine + H2O <=> Tetrahydrofolate + L-Serine (R00945, EC 2.1.2.1). Catalysed by glycine hydroxymethyltransferase: SHMT1 (101086266), SHMT2 (101091290).
(2) 5,10-Methylenetetrahydrofolate <=> 5,10-Methenyltetrahydrofolate. 5,10-Methylenetetrahydrofolate + NADP+ <=> 5,10-Methenyltetrahydrofolate + NADPH (R01220, EC 1.5.1.5). Catalysed by methylenetetrahydrofolate dehydrogenase (NADP+) / methenyltetrahydrofolate cyclohydrolase / formyltetrahydrofolate synthetase: MTHFD1 (101086816). Alternatively: 5,10-Methylenetetrahydrofolate + NAD+ <=> 5,10-Methenyltetrahydrofolate + NADH (R01218, EC 1.5.1.15). Catalysed by methylenetetrahydrofolate dehydrogenase(NAD+) / 5,10-methenyltetrahydrofolate cyclohydrolase: MTHFD2 (101083836), MTHFD2L (101093354).
(3) 5,10-Methenyltetrahydrofolate <=> 10-Formyltetrahydrofolate. 5,10-Methenyltetrahydrofolate + H2O <=> 10-Formyltetrahydrofolate + H+ (R01655, EC 3.5.4.9). Catalysed by methylenetetrahydrofolate dehydrogenase (NADP+) / methenyltetrahydrofolate cyclohydrolase / formyltetrahydrofolate synthetase: MTHFD1; methylenetetrahydrofolate dehydrogenase(NAD+) / 5,10-methenyltetrahydrofolate cyclohydrolase: MTHFD2, MTHFD2L.
(4) 10-Formyltetrahydrofolate => Tetrahydrofolate. Tetrahydrofolate + Formate + ATP <=> ADP + Orthophosphate + 10-Formyltetrahydrofolate (R00943, EC 6.3.4.3). Catalysed by methylenetetrahydrofolate dehydrogenase (NADP+) / methenyltetrahydrofolate cyclohydrolase / formyltetrahydrofolate synthetase: MTHFD1; monofunctional C1-tetrahydrofolate synthase, mitochondrial: MTHFD1L (101082751).

[Coenzyme A biosynthesis, pantothenate => CoA (module M00120, complete in this genome)]
(1) Pantothenate => D-4'-Phosphopantothenate. ATP + Pantothenate <=> ADP + D-4'-Phosphopantothenate (R03018, EC 2.7.1.33). Catalysed by type II pantothenate kinase: PANK3 (101085099), PANK2 (101092510), PANK1 (101101593).
(2) D-4'-Phosphopantothenate => (R)-4'-Phosphopantothenoyl-L-cysteine. ATP + D-4'-Phosphopantothenate + L-Cysteine <=> AMP + Diphosphate + (R)-4'-Phosphopantothenoyl-L-cysteine (R04230, EC 6.3.2.51). Catalysed by phosphopantothenate---cysteine ligase (ATP): PPCS (101093376).
(3) (R)-4'-Phosphopantothenoyl-L-cysteine => Pantetheine 4'-phosphate. (R)-4'-Phosphopantothenoyl-L-cysteine <=> Pantetheine 4'-phosphate + CO2 (R03269, EC 4.1.1.36). Catalysed by phosphopantothenoylcysteine decarboxylase: PPCDC (101084628).
(4) Pantetheine 4'-phosphate => Dephospho-CoA. ATP + Pantetheine 4'-phosphate <=> Diphosphate + Dephospho-CoA (R03035, EC 2.7.7.3). Catalysed by phosphopantetheine adenylyltransferase / dephospho-CoA kinase: COASY (101091667).
(5) Dephospho-CoA => CoA. ATP + Dephospho-CoA <=> ADP + CoA (R00130, EC 2.7.1.24). Catalysed by phosphopantetheine adenylyltransferase / dephospho-CoA kinase: COASY.

[Molybdenum cofactor biosynthesis, GTP => molybdenum cofactor (module M00880, complete in this genome)]
(1) GTP => (8S)-3',8-Cyclo-7,8-dihydroguanosine 5'-triphosphate. GTP + S-Adenosyl-L-methionine + Reduced acceptor <=> (8S)-3',8-Cyclo-7,8-dihydroguanosine 5'-triphosphate + 5'-Deoxyadenosine + L-Methionine + Acceptor (R09394, EC 4.1.99.22). Catalysed by GTP 3',8-cyclase / cyclic pyranopterin monophosphate synthase: MOCS1 (101086723).
(2) (8S)-3',8-Cyclo-7,8-dihydroguanosine 5'-triphosphate => Precursor Z. (8S)-3',8-Cyclo-7,8-dihydroguanosine 5'-triphosphate + H2O <=> Precursor Z + Diphosphate (R11372, EC 4.6.1.17). Catalysed by GTP 3',8-cyclase / cyclic pyranopterin monophosphate synthase: MOCS1.
(3) Precursor Z => Molybdopterin. Precursor Z + 2 Thiocarboxy-[sulfur-carrier protein] <=> Molybdopterin + 2 Sulfur-carrier protein (R09395, EC 2.8.1.12). Catalysed by molybdopterin synthase catalytic subunit: MOCS2 (101089492).
(4) Molybdopterin => Adenylated molybdopterin. ATP + Molybdopterin <=> Diphosphate + Adenylated molybdopterin (R09726, EC 2.7.7.75). Catalysed by gephyrin: GPHN (101096816).
(5) Adenylated molybdopterin => Molybdoenzyme molybdenum cofactor. Adenylated molybdopterin + Molybdate <=> Molybdoenzyme molybdenum cofactor + AMP + H2O (R09735, EC 2.10.1.1). Catalysed by gephyrin: GPHN.

[Lipoic acid biosynthesis, animals and bacteria, octanoyl-ACP => dihydrolipoyl-H => dihydrolipoyl-E2 (module M00883, complete in this genome)]
(1) Octanoyl-[acp] => [Glycine cleavage system H]-N6-octanoyl-L-lysine. Octanoyl-[acp] + Glycine cleavage system H <=> [Glycine cleavage system H]-N6-octanoyl-L-lysine + Acyl-carrier protein (R12428, EC 2.3.1.181). Catalysed by lipoyl(octanoyl) transferase 2: LIPT2 (101093960).
(2) [Glycine cleavage system H]-N6-octanoyl-L-lysine => Dihydrolipoylprotein. [Glycine cleavage system H]-N6-octanoyl-L-lysine + [Fe-S] cluster scaffold protein carrying a [4Fe-4S]2+ cluster + 2 S-Adenosyl-L-methionine + 2 Reduced [2Fe-2S] ferredoxin + 8 H+ <=> Dihydrolipoylprotein + [Fe-S] cluster scaffold protein + 2 Hydrogen sulfide + 4 Fe2+ + 2 L-Methionine + 2 5'-Deoxyadenosine + 2 Oxidized [2Fe-2S] ferredoxin (R12424, EC 2.8.1.8). Catalysed by lipoyl synthase: LIAS (101083674).
(3) Dihydrolipoylprotein => Enzyme N6-(dihydrolipoyl)lysine. Dihydrolipoylprotein + Lipoyl-carrier protein E2 <=> Glycine cleavage system H + Enzyme N6-(dihydrolipoyl)lysine (R12432, EC 2.3.1.204). Catalysed by lipoyltransferase 1: LIPT1 (101087655).

[Glutathione biosynthesis, glutamate => glutathione (module M00118, complete in this genome)]
(1) L-Glutamate => gamma-L-Glutamyl-L-cysteine. ATP + L-Glutamate + L-Cysteine <=> ADP + Orthophosphate + gamma-L-Glutamyl-L-cysteine (R00894, EC 6.3.2.2). Catalysed by glutamate---cysteine ligase catalytic subunit: GCLC (101096568); glutamate---cysteine ligase regulatory subunit: GCLM (101081562).
(2) gamma-L-Glutamyl-L-cysteine => Glutathione. ATP + gamma-L-Glutamyl-L-cysteine + Glycine <=> ADP + Orthophosphate + Glutathione (R00497, EC 6.3.2.3). Catalysed by glutathione synthase: GSS (101084439).

[De novo pyrimidine biosynthesis, glutamine (+ PRPP) => UMP (module M00051, partly present)]
(1) L-Glutamine => Carbamoyl phosphate. 2 ATP + L-Glutamine + HCO3- + H2O <=> 2 ADP + Orthophosphate + L-Glutamate + Carbamoyl phosphate (R00575, EC 6.3.5.5). Catalysed by carbamoyl-phosphate synthase / aspartate carbamoyltransferase / dihydroorotase: CAD (101091102).
(2) Carbamoyl phosphate => N-Carbamoyl-L-aspartate. Carbamoyl phosphate + L-Aspartate <=> Orthophosphate + N-Carbamoyl-L-aspartate (R01397, EC 2.1.3.2). Catalysed by carbamoyl-phosphate synthase / aspartate carbamoyltransferase / dihydroorotase: CAD.
(3) N-Carbamoyl-L-aspartate => (S)-Dihydroorotate. (S)-Dihydroorotate + H2O <=> N-Carbamoyl-L-aspartate (R01993, EC 3.5.2.3). Catalysed by carbamoyl-phosphate synthase / aspartate carbamoyltransferase / dihydroorotase: CAD.
(4) (S)-Dihydroorotate => Orotate. (S)-Dihydroorotate + Quinone <=> Orotate + Hydroquinone (R01868, EC 1.3.5.2). Catalysed by dihydroorotate dehydrogenase: DHODH (101100354).
(5) Orotate + 5-Phospho-alpha-D-ribose 1-diphosphate => Orotidine 5'-phosphate. Orotidine 5'-phosphate + Diphosphate <=> Orotate + 5-Phospho-alpha-D-ribose 1-diphosphate (R01870, EC 2.4.2.10). Catalysed by uridine monophosphate synthetase: UMPS (101095364).
(6) Orotidine 5'-phosphate => UMP. Orotidine 5'-phosphate <=> UMP + CO2 (R00965, EC 4.1.1.23). Catalysed by uridine monophosphate synthetase: UMPS.

[Heme biosynthesis, bacteria, glutamyl-tRNA => coproporphyrin III => heme (module M00926, partly present)]
(1) L-Glutamyl-tRNA(Glu) => (S)-4-Amino-5-oxopentanoate. Reaction R04109. No gene is listed for this step.
(2) (S)-4-Amino-5-oxopentanoate => 5-Aminolevulinate. Reaction R02272. No gene is listed for this step.
(3) 5-Aminolevulinate => Porphobilinogen. Reaction R00036 (ALAD), as in step 2 of module M00868.
(4) Porphobilinogen => Hydroxymethylbilane. Reaction R00084 (HMBS), as in step 3 of module M00868.
(5) Hydroxymethylbilane => Uroporphyrinogen III. Reaction R03165 (UROS), as in step 4 of module M00868.
(6) Uroporphyrinogen III => Coproporphyrinogen III. Reaction R03197 (UROD), as in step 5 of module M00868.
(7) Coproporphyrinogen III => Coproporphyrin III. Coproporphyrinogen III + 3 Oxygen <=> Coproporphyrin III + 3 Hydrogen peroxide (R04178, EC 1.3.3.15). Catalysed by protoporphyrinogen/coproporphyrinogen III oxidase: PPOX.
(8) Coproporphyrin III => Fe-coproporphyrin III. Fe-coproporphyrin III + 2 H+ <=> Coproporphyrin III + Fe2+ (R11329, EC 4.99.1.9). Catalysed by protoporphyrin/coproporphyrin ferrochelatase: FECH.
(9) Fe-coproporphyrin III => Heme. Reaction R11522. No gene is listed for this step.

[NAD biosynthesis, aspartate => quinolinate => NAD (module M00115, partly present)]
(1) L-Aspartate => Iminoaspartate. L-Aspartate + NAD+ <=> Iminoaspartate + NADH + H+ (R07410, EC 1.4.1.21). Catalysed by aspartate dehydrogenase: ASPDH (101099166). Alternatively: L-Aspartate + NADP+ <=> Iminoaspartate + NADPH + H+ (R07407, EC 1.4.1.21). Catalysed by aspartate dehydrogenase: ASPDH.
(2) Iminoaspartate => Quinolinate. Reaction R04292. No gene is listed for this step.
(3) Quinolinate => Nicotinate D-ribonucleotide. Reaction R03348 (QPRT), as in step 7 of module M00912.
(4) Nicotinate D-ribonucleotide => Deamino-NAD+. Reaction R03005 (NMNAT2, NMNAT1, NMNAT3), as in step 8 of module M00912.
(5) Deamino-NAD+ => NAD+. Reaction R00257 (NADSYN1), as in step 9 of module M00912.

[Lipoic acid biosynthesis, plants and bacteria, octanoyl-ACP => dihydrolipoyl-E2/H (module M00881, partly present)]
(1) Octanoyl-[acp] => [Lipoyl-carrier protein E2]-N6-octanoyl-L-lysine. Octanoyl-[acp] + Lipoyl-carrier protein E2 <=> [Lipoyl-carrier protein E2]-N6-octanoyl-L-lysine + Acyl-carrier protein (R12427, EC 2.3.1.181). Catalysed by lipoyltransferase 1: LIPT1.
(2) [Lipoyl-carrier protein E2]-N6-octanoyl-L-lysine => Enzyme N6-(dihydrolipoyl)lysine. [Lipoyl-carrier protein E2]-N6-octanoyl-L-lysine + [Fe-S] cluster scaffold protein carrying a [4Fe-4S]2+ cluster + 2 S-Adenosyl-L-methionine + 2 Reduced [2Fe-2S] ferredoxin + 8 H+ <=> Enzyme N6-(dihydrolipoyl)lysine + [Fe-S] cluster scaffold protein + 2 Hydrogen sulfide + 4 Fe2+ + 2 L-Methionine + 2 5'-Deoxyadenosine + 2 Oxidized [2Fe-2S] ferredoxin (R12423, EC 2.8.1.8). Catalysed by lipoyl synthase: LIAS.
(3) From the substrate of step 1: Octanoyl-[acp] => [Glycine cleavage system H]-N6-octanoyl-L-lysine. Reaction R12428 (LIPT2), as in step 1 of module M00883.
(4) [Glycine cleavage system H]-N6-octanoyl-L-lysine => Dihydrolipoylprotein. Reaction R12424 (LIAS), as in step 2 of module M00883.

[Further reactions]
- L-Glutamate => L-Glutamyl-tRNA(Glu). tRNA(Glu) + L-Glutamate + ATP <=> L-Glutamyl-tRNA(Glu) + Diphosphate + AMP (R05578, EC 6.1.1.17). Catalysed by glutamyl-tRNA synthetase: EARS2 (101099263); bifunctional glutamyl/prolyl-tRNA synthetase: EPRS1 (101094820).
- Malonyl-[acp] methyl ester => 3-Ketoglutaryl-[acp] methyl ester. Malonyl-[acp] methyl ester + Malonyl-[acyl-carrier protein] <=> 3-Ketoglutaryl-[acp] methyl ester + CO2 + Acyl-carrier protein (R10115, EC 2.3.1.179). Catalysed by 3-oxoacyl-[acyl-carrier-protein] synthase II: OXSM (101089208).
- Glutaryl-[acp] methyl ester => 3-Ketopimeloyl-[acp] methyl ester. Glutaryl-[acp] methyl ester + Malonyl-[acyl-carrier protein] <=> 3-Ketopimeloyl-[acp] methyl ester + CO2 + Acyl-carrier protein (R10119, EC 2.3.1.179). Catalysed by 3-oxoacyl-[acyl-carrier-protein] synthase II: OXSM.
- Riboflavin => FMN. ATP + Riboflavin <=> ADP + FMN (R00549, EC 2.7.1.26). Catalysed by riboflavin kinase: RFK (101096678).
- FMN => FAD. ATP + FMN <=> Diphosphate + FAD (R00161, EC 2.7.7.2). Catalysed by FAD synthetase: FLAD1 (101092414).
- 5-Methoxy-2-methyl-3-(all-trans-polyprenyl)benzene-1,4-diol => 3-Demethylubiquinol. 5-Methoxy-2-methyl-3-(all-trans-polyprenyl)benzene-1,4-diol + Reduced acceptor + Oxygen <=> 3-Demethylubiquinol + Acceptor + H2O (R12067, EC 1.14.99.60). Catalysed by 3-demethoxyubiquinol 3-hydroxylase: COQ7.
- Cob(II)yrinate a,c diamide => Adenosyl cobyrinate a,c diamide. 2 ATP + 2 Cob(II)yrinate a,c diamide + [Reduced NADPH---hemoprotein reductase] <=> 2 Triphosphate + 2 Adenosyl cobyrinate a,c diamide + [Oxidized NADPH---hemoprotein reductase] (R12184, EC 2.5.1.17). Catalysed by cob(I)alamin adenosyltransferase: MMAB (101093552).
- D-Fructose 6-phosphate => D-Mannose 6-phosphate. D-Mannose 6-phosphate <=> D-Fructose 6-phosphate (R00772, EC 5.3.1.8). Catalysed by mannose-6-phosphate isomerase: MPI (101082316).
- D-Mannose 6-phosphate <=> D-Mannose 1-phosphate (R01818, EC 5.4.2.8). Catalysed by phosphomannomutase: PMM1 (101080900), PMM2 (101088803).
- D-Mannose 1-phosphate => GDP-mannose. GTP + D-Mannose 1-phosphate <=> Diphosphate + GDP-mannose (R00885, EC 2.7.7.13). Catalysed by mannose-1-phosphate guanylyltransferase: GMPPB (101086635), GMPPA (101097268).
- Dihydropteroate => Dihydrofolate. ATP + Dihydropteroate + L-Glutamate <=> ADP + Orthophosphate + Dihydrofolate (R02237, EC 6.3.2.17). Catalysed by folylpolyglutamate synthase: FPGS (101092966).
- Dihydrofolate <=> Tetrahydrofolate. Tetrahydrofolate + NAD+ <=> Dihydrofolate + NADH + H+ (R00936, EC 1.5.1.3). Catalysed by dihydrofolate reductase: DHFR (101087964).
- Dihydrofolate <=> Tetrahydrofolate. Tetrahydrofolate + NADP+ <=> Dihydrofolate + NADPH + H+ (R00939, EC 1.5.1.3). Catalysed by dihydrofolate reductase: DHFR.
- 2-Oxo-3-hydroxy-4-phosphobutanoate <=> O-Phospho-4-hydroxy-L-threonine. O-Phospho-4-hydroxy-L-threonine + 2-Oxoglutarate <=> 2-Oxo-3-hydroxy-4-phosphobutanoate + L-Glutamate (R05085, EC 2.6.1.52). Catalysed by phosphoserine aminotransferase: PSAT1 (101095525).
- Pyridoxine phosphate => Pyridoxal phosphate. Pyridoxine phosphate + Oxygen <=> Hydrogen peroxide + Pyridoxal phosphate (R00278, EC 1.4.3.5). Catalysed by pyridoxamine 5'-phosphate oxidase: PNPO (101085004).
- Thiamin monophosphate => Thiamine. Thiamin monophosphate + H2O <=> Thiamine + Orthophosphate (R02135, EC 3.1.3.1). Catalysed by alkaline phosphatase: ALPI (101083873), ALPL (727689).
- Thiamine => Thiamin diphosphate. ATP + Thiamine <=> AMP + Thiamin diphosphate (R00619, EC 2.7.6.2). Catalysed by thiamine pyrophosphokinase: TPK1 (101086049).
- L-Valine <=> 3-Methyl-2-oxobutanoic acid. L-Valine + 2-Oxoglutarate <=> 3-Methyl-2-oxobutanoic acid + L-Glutamate (R01214, EC 2.6.1.42). Catalysed by branched-chain amino acid aminotransferase: BCAT2 (101085087), BCAT1 (101097404).
- 3-Aminopropanal => beta-Alanine. 3-Aminopropanal + NAD+ + H2O <=> beta-Alanine + NADH + H+ (R00904, EC 1.2.1.3). Catalysed by aldehyde dehydrogenase (NAD+): ALDH1B1 (101081838), ALDH16A1 (101082028), ALDH2 (101082267), ALDH3A2 (101096617).
- 7,8-Dihydroneopterin 3'-triphosphate => 7,8-Dihydroneopterin. 7,8-Dihydroneopterin 3'-triphosphate + 3 H2O <=> 7,8-Dihydroneopterin + 3 Orthophosphate (R04620, EC 3.1.3.1). Catalysed by alkaline phosphatase: ALPI, ALPL.
- Phylloquinol => Vitamin K1 epoxide. Gla protein + Vitamin K1 epoxide + H2O <=> Gla protein precursor + Phylloquinol + CO2 + Oxygen (R05144, EC 4.1.1.90). Catalysed by vitamin K-dependent gamma-carboxylase: GGCX (101085622).
- Vitamin K1 epoxide => Phylloquinone. Phylloquinone + Oxidized dithiothreitol + H2O <=> Vitamin K1 epoxide + Dithiothreitol (R03511, EC 1.17.4.4). Catalysed by vitamin-K-epoxide reductase (warfarin-sensitive): VKORC1L1 (101085010), VKORC1 (101089669).
- Phylloquinone => Phylloquinol. Phylloquinone + NADH + H+ <=> Phylloquinol + NAD+ (R03816, EC 1.6.5.2). Catalysed by NAD(P)H dehydrogenase (quinone): NQO1 (101097859).
- Heme => Heme O. Heme + H2O + trans,trans-Farnesyl diphosphate <=> Heme O + Diphosphate (R07411, EC 2.5.1.141). Catalysed by heme o synthase: COX10 (101091737).
- Heme O => Heme A. Heme O + H2O + 2 Acceptor <=> Heme A + 2 Reduced acceptor (R07412, EC 1.17.99.9). Catalysed by heme a synthase: COX15 (101085408).
- GTP => 7,8-Dihydroneopterin 3'-triphosphate. GTP + H2O <=> 7,8-Dihydroneopterin 3'-triphosphate + Formate (R00424, EC 3.5.4.16). Catalysed by GTP cyclohydrolase IA: GCH1 (101092120).
- 7,8-Dihydroneopterin 3'-triphosphate => 6-Pyruvoyltetrahydropterin. 7,8-Dihydroneopterin 3'-triphosphate <=> 6-Pyruvoyltetrahydropterin + Triphosphate (R04286, EC 4.2.3.12). Catalysed by 6-pyruvoyltetrahydropterin/6-carboxytetrahydropterin synthase: PTS (101096347).
- 6-Pyruvoyltetrahydropterin => Tetrahydrobiopterin. Tetrahydrobiopterin + 2 NADP+ <=> 6-Pyruvoyltetrahydropterin + 2 NADPH + 2 H+ (R08208, EC 1.1.1.153). Catalysed by sepiapterin reductase: SPR (101101210).
- Menaquinol => 2,3-Epoxymenaquinone. 2,3-Epoxymenaquinone + Gla protein + H2O <=> Menaquinol + Gla protein precursor + CO2 + Oxygen (R09991, EC 4.1.1.90). Catalysed by vitamin K-dependent gamma-carboxylase: GGCX.
- 2,3-Epoxymenaquinone => Menaquinone. 2,3-Epoxymenaquinone + Dithiothreitol <=> Menaquinone + Oxidized dithiothreitol + H2O (R09992, EC 1.17.4.4). Catalysed by vitamin-K-epoxide reductase (warfarin-sensitive): VKORC1L1, VKORC1.
- Menaquinone => Menaquinol. Menaquinone + H+ + NADH <=> Menaquinol + NAD+ (R02964, EC 1.6.5.2). Catalysed by NAD(P)H dehydrogenase (quinone): NQO1.
- NAD+ => NADP+. ATP + NAD+ <=> ADP + NADP+ (R00104, EC 2.7.1.23). Catalysed by NAD+ kinase: NADK (101087823), NADK2 (101097455).
- Dihydrofolate <=> Folate. Dihydrofolate + NAD+ <=> Folate + NADH + H+ (R02235, EC 1.5.1.3). Catalysed by dihydrofolate reductase: DHFR.
- Folate => Tetrahydrofolate. Tetrahydrofolate + 2 NAD+ <=> Folate + 2 NADH + 2 H+ (R00937, EC 1.5.1.3). Catalysed by dihydrofolate reductase: DHFR.
- Tetrahydrofolate <=> THF-L-glutamate. ATP + Tetrahydrofolate + L-Glutamate <=> ADP + Orthophosphate + THF-L-glutamate (R00942, EC 6.3.2.17). Catalysed by folylpolyglutamate synthase: FPGS.
- Folate => Tetrahydrofolate. Tetrahydrofolate + 2 NADP+ <=> Folate + 2 NADPH + 2 H+ (R00940, EC 1.5.1.3). Catalysed by dihydrofolate reductase: DHFR.
- Dihydrofolate <=> Folate. Dihydrofolate + NADP+ <=> Folate + NADPH + H+ (R02236, EC 1.5.1.3). Catalysed by dihydrofolate reductase: DHFR.
- Enzyme N6-(dihydrolipoyl)lysine <=> Enzyme N6-(lipoyl)lysine. Enzyme N6-(dihydrolipoyl)lysine + NAD+ <=> Enzyme N6-(lipoyl)lysine + NADH + H+ (R07618, EC 1.8.1.4). Catalysed by dihydrolipoyl dehydrogenase: DLD (101094004).
- beta-Carotene => Retinal. beta-Carotene + Oxygen <=> 2 Retinal (R00032, EC 1.13.11.63). Catalysed by beta-carotene 15,15'-dioxygenase: BCO1 (101101606).
- Pyridoxal <=> Pyridoxal phosphate. Pyridoxal phosphate + H2O <=> Pyridoxal + Orthophosphate (R00173, EC 3.1.3.74). Catalysed by pyridoxal phosphatase: PDXP (101093872); pyridoxal phosphate phosphatase PHOSPHO2: PHOSPHO2 (101087253), 101093877.
- Pyridoxal <=> Pyridoxal phosphate. ATP + Pyridoxal <=> ADP + Pyridoxal phosphate (R00174, EC 2.7.1.35). Catalysed by pyridoxine kinase: PDXK (102900424).
- L-Methionine => S-Adenosyl-L-methionine. Orthophosphate + Diphosphate + S-Adenosyl-L-methionine <=> ATP + L-Methionine + H2O (R00177, EC 2.5.1.6). Catalysed by S-adenosylmethionine synthetase: MAT2A (101085366), MAT2B (101086784), MAT1A (101101506).
- Nicotinate => Nicotinate D-ribonucleotide. Nicotinate D-ribonucleotide + Diphosphate + ADP + Orthophosphate <=> Nicotinate + 5-Phospho-alpha-D-ribose 1-diphosphate + ATP + H2O + H+ (R01724, EC 6.3.4.21). Catalysed by nicotinate phosphoribosyltransferase: NAPRT (101089984).
- Cob(I)alamin => Cobamide coenzyme. ATP + Cob(I)alamin <=> Triphosphate + Cobamide coenzyme (R01492, EC 2.5.1.17). Catalysed by cob(I)alamin adenosyltransferase: MMAB.
- Pyridoxine <=> Pyridoxine phosphate. ATP + Pyridoxine <=> ADP + Pyridoxine phosphate (R01909, EC 2.7.1.35). Catalysed by pyridoxine kinase: PDXK.
- Pyridoxine <=> Pyridoxine phosphate. Pyridoxine + Orthophosphate <=> Pyridoxine phosphate + H2O (R01911, EC 3.1.3.74). Catalysed by pyridoxal phosphatase: PDXP; pyridoxal phosphate phosphatase PHOSPHO2: PHOSPHO2, 101093877.
- Retinol <=> Retinal. Retinol + NAD+ <=> Retinal + NADH + H+ (R02124, EC 1.1.1.105). Catalysed by 17beta-estradiol 17-dehydrogenase / all-trans-retinol dehydrogenase (NAD+) / 3alpha(17beta)-hydroxysteroid dehydrogenase (NAD+): HSD17B6 (101088341); all-trans-retinol dehydrogenase (NAD+): SDR16C5 (101082207).
- 3-(4-Hydroxyphenyl)pyruvate => Homogentisate. 3-(4-Hydroxyphenyl)pyruvate + Oxygen <=> Homogentisate + CO2 (R02521, EC 1.13.11.27). Catalysed by 4-hydroxyphenylpyruvate dioxygenase: HPD (101093465).
- L-Cysteine => [Enzyme]-S-sulfanylcysteine. [Enzyme]-cysteine + L-Cysteine <=> [Enzyme]-S-sulfanylcysteine + L-Alanine (R07460, EC 2.8.1.7). Catalysed by cysteine desulfurase: NFS1 (101100201).
- Retinol <=> Retinal. Retinol + NADP+ <=> Retinal + NADPH + H+ (R08379, EC 1.1.1.300). Catalysed by short-chain dehydrogenase/reductase 3: DHRS3 (101080307); retinol dehydrogenase 11: RDH11 (101093193); retinol dehydrogenase 12: RDH12 (101093615); retinol dehydrogenase 13: RDH13 (101093062).
- 7,8-Dihydrobiopterin => Tetrahydrobiopterin. Tetrahydrobiopterin + NADP+ <=> 7,8-Dihydrobiopterin + NADPH + H+ (R11765, EC 1.5.1.3). Catalysed by dihydrofolate reductase: DHFR.
- THF-polyglutamate <=> THF-polyglutamate. ATP + THF-polyglutamate(n) + L-Glutamate <=> ADP + Orthophosphate + THF-polyglutamate(n+1) (R04241, EC 6.3.2.17). Catalysed by folylpolyglutamate synthase: FPGS.
- THF-polyglutamate => Tetrahydrofolate. THF-polyglutamate + (n-1) H2O <=> Tetrahydrofolate + (n-1) L-Glutamate (R04242, EC 3.4.19.9). Catalysed by gamma-glutamyl hydrolase: GGH (101100943).

[Modules complete in this genome]
- Ubiquinone biosynthesis, eukaryotes, 4-hydroxybenzoate + polyprenyl-PP => ubiquinone (M00128)
- Ascorbate biosynthesis, animals, glucose-1P => ascorbate (M00129)
- Adenine ribonucleotide biosynthesis, IMP => ADP,ATP (M00049)
- Pyrimidine ribonucleotide biosynthesis, UMP => UDP/UTP,CDP/CTP (M00052)
- C1-unit interconversion, eukaryotes (M00141)
- Glutathione biosynthesis, glutamate => glutathione (M00118)
- Coenzyme A biosynthesis, pantothenate => CoA (M00120)
- Heme biosynthesis, animals and fungi, glycine => heme (M00868)
- Tetrahydrobiopterin biosynthesis, GTP => BH4 (M00842)
- Lipoic acid biosynthesis, eukaryotes, octanoyl-ACP => dihydrolipoyl-H (M00882)
- Lipoic acid biosynthesis, animals and bacteria, octanoyl-ACP => dihydrolipoyl-H => dihydrolipoyl-E2 (M00883)
- Molybdenum cofactor biosynthesis, GTP => molybdenum cofactor (M00880)
- NAD biosynthesis, tryptophan => quinolinate => NAD (M00912)
